AGORA2 Pseudomonas putida F1: Arginine and proline metabolism
Organism: Pseudomonas putida F1
43 reactions and 58 genes.
Reactions are grouped by the subsystem they have in other AGORA2 strains.

1. 1-Pyrroline-4-hydroxy-2-carboxylate aminohydrolase (decyclizing) (1P4H2CBXLAH), EC 3.5.4.22
   1-Pyrroline-4-hydroxy-2-carboxylate + H2O + H+ <-> 2,5-Dioxopentanoate + Ammonium  (cytoplasm)
   Genes: g.1033.peg.518 or g.1033.peg.4105

2. trans-4-Hydroxy-L-proline 2-epimerase (4HPROI), EC 5.1.1.8
   trans-4-hydroxy-L-proline <-> cis-4-Hydroxy-D-proline  (cytoplasm)
   Genes: g.1033.peg.448

3. 5-deoxyadenosine nuclosidase (5DOAN)
   5-Deoxyadenosine + H2O -> 5-deoxyribose + Adenine  (cytoplasm)

4. Trans-aconitate methyltransferase (ACONMT), EC 2.1.1.144
   trans-Aconitate + S-Adenosyl-L-methionine -> E-3-carboxy-2-pentenedioate 6-methyl ester + S-Adenosyl-L-homocysteine  (cytoplasm)
   Genes: g.1033.peg.2819

5. acetylornithine transaminase (ACOTA), EC 2.6.1.11
   N(2)-acetyl-L-ornithine + 2-Oxoglutarate <-> 2-acetamido-5-oxopentanoate + L-glutamate  (cytoplasm)
   Genes: 351746.6.2135_7.peg or 351746.6.463_7.peg

6. glutamate 5-kinase (GLU5K), EC 2.7.2.11
   ATP + L-glutamate -> ADP + L-Glutamate 5-phosphate  (cytoplasm)
   Genes: 351746.6.722.peg

7. Glutamate-5-semialdehyde dehydrogenase, reversible (G5SDr), EC 1.2.1.41
   L-Glutamate 5-phosphate + H+ + NADPH <-> L-Glutamate 5-semialdehyde + NADP+ + phosphate  (cytoplasm)
   Genes: 351746.6.4750.peg

8. ornithine transacetylase (ORNTAC), EC 2.3.1.35
   N(2)-acetyl-L-ornithine + L-glutamate <-> N-acetyl-L-glutamate(2-) + Ornithine  (cytoplasm)
   Genes: 351746.6.2241_17.peg or 351746.6.5168_17.peg

9. acetylglutamate kinase (ACGK), EC 2.7.2.8
   N-acetyl-L-glutamate(2-) + ATP -> N-acetyl-L-gamma-glutamyl phosphate(3-) + ADP  (cytoplasm)
   Genes: 351746.6.4438_19_1.peg

10. putative succinylornthine synthesis (hypothetical reaction) (HYPSUCORNS)
   Ornithine + Succinate -> H2O + N2-Succinyl-L-ornithine  (cytoplasm)

11. Succinylornithine transaminase (SOTA), EC 2.6.1.81
   2-Oxoglutarate + N2-Succinyl-L-ornithine -> L-glutamate + N2-Succinyl-L-glutamate 5-semialdehyde  (cytoplasm)
   Genes: g.1033.peg.942

12. Succinylglutamic semialdehyde dehydrogenase (SGSAD), EC 1.2.1.71
   H2O + NAD+ + N2-Succinyl-L-glutamate 5-semialdehyde -> 2 H+ + NADH + N2-Succinyl-L-glutamate  (cytoplasm)
   Genes: g.1033.peg.751

13. Succinylglutamate desuccinylase (SGDS), EC 3.5.1.96
   H2O + N2-Succinyl-L-glutamate -> L-glutamate + Succinate  (cytoplasm)
   Genes: g.1033.peg.113 or g.1033.peg.113

14. ornithine cyclodeaminase (ORNCD), EC 4.3.1.12
   Ornithine -> Ammonium + L-proline  (cytoplasm)
   Genes: 351746.6.2278.peg or 351746.6.2577.peg

15. L-ProlineNADP+ 5-oxidoreductase (P5CRyr), EC 1.5.1.2
   NADP+ + L-proline <-> 1-Pyrroline-5-carboxylate + 2 H+ + NADPH  (cytoplasm)
   Genes: 351746.4.peg.4911

16. Pyrroline-5-Carboxylate Reductase (P5CR), EC 1.5.1.2
   1-Pyrroline-5-carboxylate + 2 H+ + NADPH -> NADP+ + L-proline  (cytoplasm)
   Genes: 351746.4.peg.2143

17. L-ProlineNAD+ 5-Oxidoreductase (PRO1x), EC 1.5.1.2, 1.5.99.8
   NAD+ + L-proline -> 1-Pyrroline-5-carboxylate + 2 H+ + NADH  (cytoplasm)
   Genes: g.1033.peg.4961

18. Proline Dehydrogenase (PROD2), EC 1.5.-.-, 1.5.99.8
   FAD + L-proline -> 1-Pyrroline-5-carboxylate + FADH2 + H+  (cytoplasm)
   Genes: g.1033.peg.4064

19. proline racemase (PROLR), EC 5.1.1.4
   L-proline <-> D-proline  (cytoplasm)
   Genes: g.1033.peg.448

20. ornithine transaminase (ORNTA), EC 2.6.1.13
   2-Oxoglutarate + Ornithine -> L-Glutamate 5-semialdehyde + L-glutamate  (cytoplasm)
   Genes: g.1033.peg.3888

21. Adenosylmethionine Decarboxylase (ADMDC), EC 4.1.1.50
   S-Adenosyl-L-methionine + H+ -> S-Adenosylmethioninamine + CO2  (cytoplasm)

22. allophanate hydrolase (ALPHNH), EC 3.5.1.54
   Allophanate + H2O + 3 H+ -> 2 CO2 + 2 Ammonium  (cytoplasm)
   Genes: (g.1033.peg.2951 or g.1033.peg.746) and (g.1033.peg.404 or g.1033.peg.2394)

23. amidase (AMID), EC 3.5.1.4
   4-Guanidinobutanamide + H2O -> 4-Guanidinobutanoate + Ammonium  (cytoplasm)
   Genes: g.1033.peg.1849

24. amidase (AMID2), EC 3.5.1.4
   H2O + 2-Phenylacetamide -> Ammonium + phenylacetate  (cytoplasm)
   Genes: g.1033.peg.1849

25. amidase (AMID4), EC 3.5.1.4
   Acetamide + H2O -> Acetate + Ammonium  (cytoplasm)
   Genes: g.1033.peg.1849

26. amidase (AMID5), EC 3.5.1.4
   Acrylamide + H2O -> acrylate + Ammonium  (cytoplasm)
   Genes: g.1033.peg.1849

27. Arginine deiminase (ARGDA), EC 3.5.3.6
   L-arginine + H2O -> L-citrulline + Ammonium  (cytoplasm)
   Genes: g.1033.peg.583 or g.1033.peg.583

28. arginine decarboxylase (ARGDC), EC 4.1.1.19
   L-arginine + H+ -> agmatinium(2+) + CO2  (cytoplasm)
   Genes: g.1033.peg.4583

29. Agmantine deiminase (AGMD), EC 3.5.3.12
   agmatinium(2+) + H2O -> N-Carbamoylputrescine + Ammonium  (cytoplasm)
   Genes: g.1033.peg.2044

30. agmatinase (AGMT), EC 3.5.3.11
   agmatinium(2+) + H2O -> Putrescine + Urea  (cytoplasm)
   Genes: g.1033.peg.2832

31. urease (UREA), EC 3.5.1.5
   H2O + 2 H+ + Urea -> CO2 + 2 Ammonium  (cytoplasm)
   Genes: (g.1033.peg.2302 and g.1033.peg.2977 and g.1033.peg.2375) or (g.1033.peg.2312 and g.1033.peg.2340 and g.1033.peg.2410 and g.1033.peg.2666) or g.1033.peg.883 or g.1033.peg.2578

32. Arginine succinyltransferase (AST), EC 2.3.1.109
   L-arginine + Succinyl-CoA -> CoA + H+ + N2-Succinyl-L-arginine  (cytoplasm)
   Genes: g.1033.peg.923

33. Succinylarginine dihydrolase (SADH), EC 2.6.1.69
   2 H2O + 2 H+ + N2-Succinyl-L-arginine -> CO2 + 2 Ammonium + N2-Succinyl-L-ornithine  (cytoplasm)
   Genes: g.1033.peg.612 or g.1033.peg.583

34. Carbamate kinase (CBMKr), EC 2.7.2.2
   ATP + CO2 + Ammonium <-> ADP + Carbamoyl phosphate + 2 H+  (cytoplasm)
   Genes: g.1033.peg.957

35. N-acetylornithine carbamoyltransferase (ACOCT), EC 2.1.3.9
   N(2)-acetyl-L-ornithine + Carbamoyl phosphate -> N-Acetyl-L-citrulline + phosphate  (cytoplasm)
   Genes: 351746.4.peg.1021 or 351746.4.peg.1104

36. L-Erythro-4-Hydroxyglutamate:2-Oxoglutarate Aminotransferase (EHGLAT), EC 2.6.1.1
   2-Oxoglutarate + erythro-4-hydroxy-L-glutamate(1-) -> 4-hydroxy-2-oxoglutarate(2-) + L-glutamate  (cytoplasm)
   Genes: g.1033.peg.1011 or g.1033.peg.528 or g.1033.peg.1119 or g.1033.peg.1095 or g.1033.peg.1458 or g.1033.peg.159 or g.1033.peg.4362 or g.1033.peg.3760

37. 2-dehydro-3-deoxy-phosphogluconate aldolase (DDPGA), EC 4.1.2.14
   4-hydroxy-2-oxoglutarate(2-) <-> glyoxylate + Pyruvate  (cytoplasm)
   Genes: (g.1033.peg.803 and g.1033.peg.803) or g.1033.peg.803

38. gamma-glutamyl-gamma aminobutyric acid dehydrogenase (GGGABADr), EC 1.2.1.-
   gamma-glutamyl-gamma-butyraldehyde + H2O + NADP+ <-> gamma-glutamyl-gamma aminobutyric acid + 2 H+ + NADPH  (cytoplasm)
   Genes: g.1033.peg.3350 or g.1033.peg.130 or g.1033.peg.3437

39. Gamma-glutamyl-gamma aminobutyric acid dehydrogenase, NAD (GGGABARr), EC 1.2.1.-
   gamma-glutamyl-gamma-butyraldehyde + H2O + NAD+ <-> gamma-glutamyl-gamma aminobutyric acid + 2 H+ + NADH  (cytoplasm)
   Genes: g.1033.peg.3437 or g.1033.peg.130 or g.1033.peg.3350

40. methylthioadenosine nucleosidase (MTAN), EC 3.2.2.16
   5-Methylthioadenosine + H2O -> 5-Methylthio-D-ribose + Adenine  (cytoplasm)
   Genes: g.1033.peg.1355 and g.1033.peg.1355

41. 5-Methylthioribose-1-Phosphate Isomerase (MTRI), EC 5.3.1.23
   5-Methylthio-5-deoxy-D-ribose 1-phosphate <-> 5-Methylthio-5-deoxy-D-ribulose 1-phosphate  (cytoplasm)
   Genes: g.1033.peg.3575

42. Proline dehydrogenase (trans-4-Hydroxy-L-proline) (PROD3), EC 1.5.99.8
   trans-4-hydroxy-L-proline + FAD <-> L-1-Pyrroline-3-hydroxy-5-carboxylate + FADH2 + H+  (cytoplasm)
   Genes: g.1033.peg.4064

43. N-succinyl-L-citrulline desuccinylase (spontaneous) (SUCCITRDSs)
   H2O + N-succinyl-L-citrulline -> L-citrulline + H+ + Succinate  (cytoplasm)